# beta-Lactam resistance - Bifidobacterium breve JCM 7019
KEGG pathway bbrc01501
Organism: Bifidobacterium breve JCM 7019 (Prokaryotes > Bacteria > Actinomycetota > Bifidobacterium)
Projected from a reference pathway through KEGG orthologs, so not all of it need apply to this organism.
Class: Human Diseases > Drug resistance: antimicrobial

[Interactions and regulation (reference wiring, genes placed by orthology)]
  beta-Lactam antibiotics inhibits B7019_1445 [ftsI].
  beta-Lactam antibiotics indirectly activates B7019_0521 [oppA] group (B7019_0521 [oppA], B7019_1021 [oppA], B7019_1302 [oppA], B7019_1301 [oppB], B7019_1300 [oppC], B7019_1299 [oppF]).

[Genes]
  B7019_0521: Solute-binding protein of ABC transporter system for peptides [K15580]
  B7019_1021: Solute binding protein of ABC transporter system for peptides [K15580]
  B7019_1302: Oligopeptide-binding protein oppA [K15580]
  B7019_1301: Oligopeptide transport system permease protein oppB [K15581]
  B7019_1300: Oligopeptide transport system permease protein oppC [K15582]
  B7019_1299: Oligopeptide transport ATP-binding protein oppD [K10823, K15583]
  B7019_1445: Peptidoglycan synthetase FtsI, penicillin-binding protein [K03587; EC 3.4.16.4]
